Beta-alanine metabolism in Salmonella enterica subsp enterica serovar Dublin str UC16
Subsystem of AGORA2 Salmonella enterica subsp enterica serovar Dublin str UC16, a genome-scale metabolic model of Salmonella enterica subsp enterica serovar Dublin str UC16, version 2.01. It holds 9 reactions and 18 genes.

1. 1, 3-Diaminopropane:Oxygen Oxidoreductase (Deaminating) (13DAMPPOX)
   trimethylenediaminium + H2O + O2 => beta-Aminopropion aldehyde + Hydrogen peroxide + Ammonium  (cytosol)
   Genes: WP_001094307.1

2. Beta-Aminopropion Aldehyde:NAD+ Oxidoreductase (BAMPPALDOX)
   beta-Aminopropion aldehyde + H2O + NAD+ => beta-alanine + 2 H+ + NADH  (cytosol)
   Genes: WP_001752379.1 or WP_001097677.1 or WP_000153505.1 or WP_000183988.1 or A670_RS07730

3. beta-Alanyl-N(pai)-methyl-L-histidine hydrolase (BAMHH)
   Anserine + H2O <=> 3-Methylhistidine + beta-alanine  (cytosol)
   Genes: WP_000444529.1

4. N-(D-1-carboxyethyl)-beta-alanine:NAD+ oxidoreductase(beta-alanine-forming) (CEBALAOR)
   beta-Alanopine + H2O + NAD+ <=> beta-alanine + H+ + NADH + Pyruvate  (cytosol)
   Genes: WP_000624379.1 or A670_RS13040

5. N-Acetyl-beta-alanine amidohydrolase (NABALAAH)
   H2O + N-Acetyl-beta-alanine <=> Acetate + beta-alanine  (cytosol)
   Genes: WP_000271186.1 or A670_RS21975

6. Aminobutyraldehyde Dehydrogenase (ABUTD), EC 1.2.1.-, 1.2.1.19, 1.2.1.3
   4-Aminobutanal + H2O + NAD+ => 4-Aminobutanoate + 2 H+ + NADH  (cytosol)
   Genes: (WP_000183988.1 or A670_RS07730 or WP_001752379.1 or WP_001097677.1 or WP_000153505.1) or A670_RS23570 or (WP_000799940.1 or A670_RS18330 or WP_001289141.1)

7. 4-Aminobutyraldehyde:nad[c]+ oxidoreductase (ABUTR), EC 1.2.1.3
   4-Aminobutanal + H2O + NADP+ <=> 4-Aminobutanoate + 2 H+ + NADPH  (cytosol)
   Genes: WP_000153505.1 or WP_001097677.1 or WP_001752379.1 or A670_RS07730 or WP_000183988.1

8. Aspartate 1-Decarboxylase (ASP1DC), EC 4.1.1.11, 4.1.1.15
   L-aspartate + H+ => beta-alanine + CO2  (cytosol)
   Genes: 1192688.3.1993.peg

9. beta-Alanyl-CoA cmmonia-lyase (BACOAAL)
   beta-Alanyl-CoA <=> H+ + Ammonium + acryloyl-CoA(4-)  (cytosol)
   Genes: WP_001230062.1 or A670_RS24855